One subsystem of GCA_013393365.1 (dienerlab/2026_strain_course), a genome-scale metabolic model of an organism or community that the file does not name: 82 reactions and 8 genes.

1. L-Leucine:2-oxoglutarate aminotransferase, EC 2.6.1.42
   2-Oxoglutarate + L-Leucine <=> L-Glutamate + 4MOP  (cytosol)
   Genes: AP022321_1_1069

2. L-Valine:2-oxoglutarate aminotransferase, EC 2.6.1.42
   2-Oxoglutarate + L-Valine <=> L-Glutamate + 3-Methyl-2-oxobutanoate  (cytosol)
   Genes: AP022321_1_1069

3. L-Isoleucine:2-oxoglutarate aminotransferase, EC 2.6.1.42
   2-Oxoglutarate + L-Isoleucine <=> L-Glutamate + 3MOP  (cytosol)
   Genes: AP022321_1_1069

4. Dodecanoyl-[acyl-carrier protein]:malonyl-CoA C-acyltransferase(decarboxylating, oxoacyl- and enoyl-reducing), EC 1.3.1.9
   H+ + NADH + (2E)-Dodecenoyl-[acp] => NAD + Dodecanoyl-ACP  (cytosol)
   Genes: AP022321_1_1106 or AP022321_1_1113

5. dodecanoyl-[acyl-carrier-protein]:malonyl-[acyl-carrier-protein] C-acyltransferase (decarboxylating), EC 2.3.1.179, 2.3.1.41
   H+ + Dodecanoyl-ACP + Malonyl-acyl-carrierprotein- => CO2 + 3-oxotetradecanoyl-acp + ACP  (cytosol)
   Genes: AP022321_1_1101 or AP022321_1_1107

6. (3R)-3-Hydroxytetradecanoyl-[acyl-carrier-protein]:NADP+ oxidoreductase, EC 1.1.1.100
   NADP + HMA <=> H+ + NADPH + 3-oxotetradecanoyl-acp  (cytosol)
   Genes: AP022321_1_1104

7. Dodecanoyl-[acyl-carrier-protein] hydrolase, EC 3.1.2.21
   H2O + Dodecanoyl-ACP => H+ + ACP + ddca  (cytosol)
   Genes: AP022321_1_1231 or AP022321_1_1717

8. (3R)-3-Hydroxybutanoyl-[acyl-carrier-protein] hydro-lyase, EC 4.2.1.59
   (R)-3-Hydroxybutanoyl-[acyl-carrier protein] => H2O + But-2-enoyl-[acyl-carrier protein]  (cytosol)

9. Butyryl-[acyl-carrier protein]:malonyl-CoA C-acyltransferase(decarboxylating, oxoacyl- and enoyl-reducing), EC 1.3.1.9
   H+ + NADH + But-2-enoyl-[acyl-carrier protein] => NAD + Butyryl-ACP  (cytosol)
   Genes: AP022321_1_1106 or AP022321_1_1113

10. butyryl-[acyl-carrier protein]:malonyl-[acyl-carrier-protein] C-acyltransferase (decarboxylating), EC 2.3.1.179, 2.3.1.41
   H+ + Butyryl-ACP + Malonyl-acyl-carrierprotein- => CO2 + 3-Oxohexanoyl-[acp] + ACP  (cytosol)
   Genes: AP022321_1_1101 or AP022321_1_1107

11. (3R)-3-Hydroxyhexanoyl-[acyl-carrier-protein]:NADP+ oxidoreductase, EC 1.1.1.100
   NADP + D-3-Hydroxyhexanoyl-[acp] <=> H+ + NADPH + 3-Oxohexanoyl-[acp]  (cytosol)
   Genes: AP022321_1_1104

12. Butyryl-[acyl-carrier protein]:malonyl-CoA C-acyltransferase(decarboxylating, oxoacyl- and enoyl-reducing and thioester-hydrolysing), EC 1.3.1.10, 1.3.1.104, 1.3.1.39
   H+ + NADPH + But-2-enoyl-[acyl-carrier protein] => NADP + Butyryl-ACP  (cytosol)
   Genes: AP022321_1_1106 or AP022321_1_1113

13. 3-hydroxyacyl-[acyl-carrier-protein] dehydratase (n-C4:0), EC 4.2.1.59
   (R)-3-Hydroxyacyl-[acyl-carrier protein] <=> H2O + But-2-enoyl-[acyl-carrier protein]  (cytosol)

14. (3R)-3-Hydroxybutanoyl-[acyl-carrier-protein] hydro-lyase, EC 4.2.1.59
   D-3-Hydroxyhexanoyl-[acp] <=> H2O + (2E)-Hexenoyl-[acp]  (cytosol)

15. Hexanoyl-[acyl-carrier protein]:malonyl-CoA C-acyltransferase(decarboxylating, oxoacyl- and enoyl-reducing), EC 1.3.1.9
   H+ + NADH + (2E)-Hexenoyl-[acp] => NAD + Hexanoyl-ACP  (cytosol)
   Genes: AP022321_1_1106 or AP022321_1_1113

16. hexanoyl-[acyl-carrier protein]:malonyl-[acyl-carrier-protein] C-acyltransferase (decarboxylating), EC 2.3.1.179, 2.3.1.41
   H+ + Hexanoyl-ACP + Malonyl-acyl-carrierprotein- => CO2 + 3-oxooctanoyl-acp + ACP  (cytosol)
   Genes: AP022321_1_1101 or AP022321_1_1107

17. (3R)-3-Hydroxyoctanoyl-[acyl-carrier-protein]:NADP+ oxidoreductase, EC 1.1.1.100
   NADP + (R)-3-Hydroxyoctanoyl-[acyl-carrier protein] <=> H+ + NADPH + 3-oxooctanoyl-acp  (cytosol)
   Genes: AP022321_1_1104

18. Hexanoyl-[acyl-carrier protein]:oxoacyl- and enoyl-reducing and thioester-hydrolysing), EC 1.3.1.10, 1.3.1.104, 1.3.1.39
   H+ + NADPH + (2E)-Hexenoyl-[acp] => NADP + Hexanoyl-ACP  (cytosol)
   Genes: AP022321_1_1106 or AP022321_1_1113

19. (3R)-3-Hydroxypalmitoyl-[acyl-carrier-protein] hydro-lyase, EC 4.2.1.59
   R-3-hydroxypalmitoyl-acyl-carrierprotein- <=> H2O + (2E)-Hexadecenoyl-[acp]  (cytosol)

20. Hexadecanoyl-[acyl-carrier protein]:malonyl-CoA C-acyltransferase(decarboxylating, oxoacyl- and enoyl-reducing), EC 1.3.1.9
   H+ + NADH + (2E)-Hexadecenoyl-[acp] => NAD + hexadecanoyl-acp  (cytosol)
   Genes: AP022321_1_1106 or AP022321_1_1113

21. Hexadecanoyl-[acyl-carrier protein:malonyl-CoA C-acyltransferase(decarboxylating, oxoacyl- and enoyl-reducing and thioester-hydrolysing), EC 1.3.1.10, 1.3.1.104, 1.3.1.39
   H+ + NADPH + (2E)-Hexadecenoyl-[acp] => NADP + hexadecanoyl-acp  (cytosol)
   Genes: AP022321_1_1106 or AP022321_1_1113

22. trans hexadecenoyl-[acp] reductase, EC 1.3.1.9
   H+ + NADH + (2E)-Hexadecenoyl-[acp] => NAD + Palmitoyl-ACP  (cytosol)
   Genes: AP022321_1_1106 or AP022321_1_1113

23. trans hexadecenoyl-[acp] reductase (NADPH, B-specific), EC 1.3.1.10, 1.3.1.104, 1.3.1.39
   H+ + NADPH + (2E)-Hexadecenoyl-[acp] <=> NADP + Palmitoyl-ACP  (cytosol)
   Genes: AP022321_1_1106 or AP022321_1_1113

24. (3R)-3-Hydroxybutanoyl-[acyl-carrier-protein] hydro-lyase, EC 4.2.1.59
   (R)-3-Hydroxyoctanoyl-[acyl-carrier protein] => H2O + (2E)-Octenoyl-[acp]  (cytosol)

25. Octanoyl-[acyl-carrier protein]:malonyl-CoA C-acyltransferase(decarboxylating, oxoacyl- and enoyl-reducing), EC 1.3.1.9
   H+ + NADH + (2E)-Octenoyl-[acp] => NAD + Octanoyl-ACP  (cytosol)
   Genes: AP022321_1_1106 or AP022321_1_1113

26. Octanoyl-[acyl-carrier protein]:malonyl-[acyl-carrier-protein] C-acyltransferase (decarboxylating), EC 2.3.1.179, 2.3.1.41
   H+ + Octanoyl-ACP + Malonyl-acyl-carrierprotein- => CO2 + 3-oxodecanoyl-acp + ACP  (cytosol)
   Genes: AP022321_1_1101 or AP022321_1_1107

27. (3R)-3-Hydroxydecanoyl-[acyl-carrier-protein]:NADP+ oxidoreductase, EC 1.1.1.100
   H+ + NADPH + 3-oxodecanoyl-acp => NADP + (R)-3-Hydroxydecanoyl-[acyl-carrier protein]  (cytosol)
   Genes: AP022321_1_1104

28. (3R)-3-Hydroxybutanoyl-[acyl-carrier-protein] hydro-lyase, EC 4.2.1.59
   (R)-3-Hydroxydecanoyl-[acyl-carrier protein] <=> H2O + (2E)-Decenoyl-[acp]  (cytosol)

29. Decanoyl-[acyl-carrier protein]:malonyl-CoA C-acyltransferase(decarboxylating, oxoacyl- and enoyl-reducing), EC 1.3.1.9
   H+ + NADH + (2E)-Decenoyl-[acp] => NAD + Decanoyl-ACP  (cytosol)
   Genes: AP022321_1_1106 or AP022321_1_1113

30. Decanoyl-[acyl-carrier protein]:malonyl-[acyl-carrier-protein] C-acyltransferase (decarboxylating), EC 2.3.1.179, 2.3.1.41
   H+ + Decanoyl-ACP + Malonyl-acyl-carrierprotein- => CO2 + 3-oxododecanoyl-acp + ACP  (cytosol)
   Genes: AP022321_1_1101 or AP022321_1_1107

31. (3R)-3-Hydroxydodecanoyl-[acyl-carrier-protein]:NADP+ oxidoreductase, EC 1.1.1.100
   NADP + D-3-Hydroxydodecanoyl-[acp] <=> H+ + NADPH + 3-oxododecanoyl-acp  (cytosol)
   Genes: AP022321_1_1104

32. Decanoyl-[acyl-carrier protein]:malonyl-CoA C-acyltransferase(decarboxylating, oxoacyl- and enoyl-reducing and thioester-hydrolysing), EC 1.3.1.10, 1.3.1.104, 1.3.1.39
   H+ + NADPH + (2E)-Decenoyl-[acp] => NADP + Decanoyl-ACP  (cytosol)
   Genes: AP022321_1_1106 or AP022321_1_1113

33. Octanoyl-[acyl-carrier protein]:malonyl-CoA C-acyltransferase(decarboxylating, oxoacyl- and enoyl-reducing and thioester-hydrolysing), EC 1.3.1.10, 1.3.1.104, 1.3.1.39
   H+ + NADPH + (2E)-Octenoyl-[acp] => NADP + Octanoyl-ACP  (cytosol)
   Genes: AP022321_1_1106 or AP022321_1_1113

34. (3R)-3-Hydroxypalmitoyl-[acyl-carrier-protein] hydro-lyase, EC 4.2.1.59
   HMA <=> H2O + (2E)-Tetradecenoyl-[acp]  (cytosol)

35. Tetradecanoyl-[acyl-carrier protein]:malonyl-CoA C-acyltransferase(decarboxylating, oxoacyl- and enoyl-reducing), EC 1.3.1.9
   H+ + NADH + (2E)-Tetradecenoyl-[acp] => NAD + Myristoyl-ACP  (cytosol)
   Genes: AP022321_1_1106 or AP022321_1_1113

36. Tetradecanoyl-[acyl-carrier protein]:malonyl-[acyl-carrier-protein] C-acyltransferase (decarboxylating), EC 2.3.1.179, 2.3.1.41
   H+ + Myristoyl-ACP + Malonyl-acyl-carrierprotein- => CO2 + 3-oxohexadecanoyl-acp + ACP  (cytosol)
   Genes: AP022321_1_1101 or AP022321_1_1107

37. (3R)-3-Hydroxypalmitoyl-[acyl-carrier-protein]:NADP+ oxidoreductase, EC 1.1.1.100
   NADP + R-3-hydroxypalmitoyl-acyl-carrierprotein- <=> H+ + NADPH + 3-oxohexadecanoyl-acp  (cytosol)
   Genes: AP022321_1_1104

38. Tetradecanoyl-[acyl-carrier protein]:malonyl-CoA C-acyltransferase(decarboxylating, oxoacyl- and enoyl-reducing and thioester-hydrolysing), EC 1.3.1.10, 1.3.1.104, 1.3.1.39
   H+ + NADPH + (2E)-Tetradecenoyl-[acp] => NADP + Myristoyl-ACP  (cytosol)
   Genes: AP022321_1_1106 or AP022321_1_1113

39. (3R)-3-Hydroxybutanoyl-[acyl-carrier protein]:NADP+ oxidoreductase, EC 1.1.1.100
   NADP + (R)-3-Hydroxybutanoyl-[acyl-carrier protein] <=> H+ + NADPH + Acetoacetyl-ACP  (cytosol)
   Genes: AP022321_1_1104

40. Acyl-[acyl-carrier-protein]:malonyl-[acyl-carrier-protein] C-acyltransferase (decarboxylating), EC 2.3.1.179, 2.3.1.41
   H+ + Malonyl-acyl-carrierprotein- + Acetyl-ACP => CO2 + Acetoacetyl-ACP + ACP  (cytosol)
   Genes: AP022321_1_1101 or AP022321_1_1107

41. Dodecanoyl-[acyl-carrier protein]: malonyl-CoA C-acyltransferase(decarboxylating, oxoacyl- and enoyl-reducing and thioester-hydrolysing), EC 1.3.1.10, 1.3.1.104, 1.3.1.39
   H+ + NADPH + (2E)-Dodecenoyl-[acp] => NADP + Dodecanoyl-ACP  (cytosol)
   Genes: AP022321_1_1106 or AP022321_1_1113

42. 4-methyl-3-oxo-hexanoyl-ACP:NADP+ oxidoreductase, EC 1.1.1.100
   H+ + NADPH + 4-methyl-3-oxo-hexanoyl-ACP <=> NADP + 4-methyl-3-hydroxy-hexanoyl-ACP  (cytosol)
   Genes: AP022321_1_1104

43. 6-methyl-3-oxo-octanoyl-ACP:NADP+ oxidoreductase, EC 1.1.1.100
   H+ + NADPH + 6-methyl-3-oxo-octanoyl-ACP <=> NADP + 6-methyl-3-hydroxy-octanoyl-ACP  (cytosol)
   Genes: AP022321_1_1104

44. 8-methyl-3-oxo-decanoyl-ACP:NADP+ oxidoreductase, EC 1.1.1.100
   H+ + NADPH + 8-methyl-3-oxo-decanoyl-ACP <=> NADP + 8-methyl-3-hydroxy-decanoyl-ACP  (cytosol)
   Genes: AP022321_1_1104

45. 10-methyl-3-oxo-dodecanoyl-ACP:NADP+ oxidoreductase, EC 1.1.1.100
   H+ + NADPH + 10-methyl-3-oxo-dodecanoyl-ACP <=> NADP + 10-methyl-3-hydroxy-dodecanoyl-ACP  (cytosol)
   Genes: AP022321_1_1104

46. 12-methyl-3-oxo-tetra-decanoyl-ACP:NADP+ oxidoreductase, EC 1.1.1.100
   H+ + NADPH + 12-methyl-3-oxo-tetra-decanoyl-ACP <=> NADP + 12-methyl-3-hydroxy-tetra-decanoyl-ACP  (cytosol)
   Genes: AP022321_1_1104

47. 14-methyl-3-oxo-hexa-decanoyl-ACP:NADP+ oxidoreductase, EC 1.1.1.100
   H+ + NADPH + 14-methyl-3-oxo-hexa-decanoyl-ACP <=> NADP + 14-methyl-3-hydroxy-hexa-decanoyl-ACP  (cytosol)
   Genes: AP022321_1_1104

48. 5-methyl-3-oxo-hexanoyl-ACP:NADP+ oxidoreductase, EC 1.1.1.100
   H+ + NADPH + 5-methyl-3-oxo-hexanoyl-ACP <=> NADP + 5-methyl-3-hydroxy-hexanoyl-ACP  (cytosol)
   Genes: AP022321_1_1104

49. 7-methyl-3-oxo-octanoyl-ACP:NADP+ oxidoreductase, EC 1.1.1.100
   H+ + NADPH + 7-methyl-3-oxo-octanoyl-ACP <=> NADP + 7-methyl-3-hydroxy-octanoyl-ACP  (cytosol)
   Genes: AP022321_1_1104

50. 9-methyl-3-oxo-decanoyl-ACP:NADP+ oxidoreductase, EC 1.1.1.100
   H+ + NADPH + 9-methyl-3-oxo-decanoyl-ACP <=> NADP + 9-methyl-3-hydroxy-decanoyl-ACP  (cytosol)
   Genes: AP022321_1_1104

51. 11-methyl-3-oxo-dodecanoyl-ACP:NADP+ oxidoreductase, EC 1.1.1.100
   H+ + NADPH + 11-methyl-3-oxo-dodecanoyl-ACP <=> NADP + 11-methyl-3-hydroxy-dodecanoyl-ACP  (cytosol)
   Genes: AP022321_1_1104

52. 13-methyl-3-oxo-tetra-decanoyl-ACP:NADP+ oxidoreductase, EC 1.1.1.100
   H+ + NADPH + 13-methyl-3-oxo-tetra-decanoyl-ACP <=> NADP + 13-methyl-3-hydroxy-tetra-decanoyl-ACP  (cytosol)
   Genes: AP022321_1_1104

53. 15-methyl-3-oxo-hexa-decanoyl-ACP:NADP+ oxidoreductase, EC 1.1.1.100
   H+ + NADPH + 15-methyl-3-oxo-hexa-decanoyl-ACP <=> NADP + 15-methyl-3-hydroxy-hexa-decanoyl-ACP  (cytosol)
   Genes: AP022321_1_1104

54. 4-methyl-3-oxo-pentanoyl-ACP:NADP+ oxidoreductase, EC 1.1.1.100
   H+ + NADPH + 4-methyl-3-oxo-pentanoyl-ACP <=> NADP + 4-methyl-3-hydroxy-pentanoyl-ACP  (cytosol)
   Genes: AP022321_1_1104

55. 6-methyl-3-oxo-heptanoyl-ACP:NADP+ oxidoreductase, EC 1.1.1.100
   H+ + NADPH + 6-methyl-3-oxo-heptanoyl-ACP <=> NADP + 6-methyl-3-hydroxy-heptanoyl-ACP  (cytosol)
   Genes: AP022321_1_1104

56. 8-methyl-3-oxo-nonanoyl-ACP:NADP+ oxidoreductase, EC 1.1.1.100
   H+ + NADPH + 8-methyl-3-oxo-nonanoyl-ACP <=> NADP + 8-methyl-3-hydroxy-nonanoyl-ACP  (cytosol)
   Genes: AP022321_1_1104

57. 10-methyl-3-oxo-undecanoyl-ACP:NADP+ oxidoreductase, EC 1.1.1.100
   H+ + NADPH + 10-methyl-3-oxo-undecanoyl-ACP <=> NADP + 10-methyl-3-hydroxy-undecanoyl-ACP  (cytosol)
   Genes: AP022321_1_1104

58. 12-methyl-3-oxo-tridecanoyl-ACP:NADP+ oxidoreductase, EC 1.1.1.100
   H+ + NADPH + 12-methyl-3-oxo-tridecanoyl-ACP <=> NADP + 12-methyl-3-hydroxy-tridecanoyl-ACP  (cytosol)
   Genes: AP022321_1_1104

59. 14-methyl-3-oxo-pentadecanoyl-ACP:NADP+ oxidoreductase, EC 1.1.1.100
   H+ + NADPH + 14-methyl-3-oxo-pentadecanoyl-ACP <=> NADP + 14-methyl-3-hydroxy-pentadecanoyl-ACP  (cytosol)
   Genes: AP022321_1_1104

60. 3-Hydroxyoctodecanoyl-ACP:NADP+ oxidoreductase, EC 1.1.1.100
   H+ + NADPH + 3-Oxooctodecanoyl-ACP <=> NADP + 3-Hydroxyoctodecanoyl-ACP  (cytosol)
   Genes: AP022321_1_1104

61. acyl-[acyl-carrier-protein]:NAD+ oxidoreductase, EC 1.3.1.9
   H+ + NADH + trans-2,3-Dehydroacyl-[acyl-carrier protein] => NAD + Acyl-[acyl-carrier protein]  (cytosol)
   Genes: AP022321_1_1106 or AP022321_1_1113

62. Acyl-[acyl-carrier protein]:NADP+ oxidoreductase (A-specific), EC 1.3.1.10, 1.3.1.104, 1.3.1.39
   H+ + NADPH + trans-2,3-Dehydroacyl-[acyl-carrier protein] => NADP + Acyl-[acyl-carrier protein]  (cytosol)
   Genes: AP022321_1_1106 or AP022321_1_1113

63. (3R)-3-Hydroxypalmitoyl-[acyl-carrier protein] hydro-lyase, EC 4.2.1.59
   R-3-hydroxypalmitoyl-acyl-carrierprotein- <=> H2O + 2-Hexadecenoyl-[acyl-carrier protein]  (cytosol)

64. rxn07579, EC 1.3.1.9
   H+ + NADH + (2E)-Octadecenoyl-[acp] => NAD + Stearoyl-[acyl-carrier protein]  (cytosol)
   Genes: AP022321_1_1106 or AP022321_1_1113

65. 3-oxoacyl-[acyl-carrier-protein] reductase (n-C12:1), EC 1.1.1.100
   H+ + NADPH + 3-oxo-cis-dodec-5-enoyl-[acyl-carrier protein] <=> NADP + (R)-3-hydroxy-cis-dodec-5-enoyl-[acyl-carrier protein]  (cytosol)
   Genes: AP022321_1_1104

66. 3-hydroxyacyl-[acyl-carrier-protein] dehydratase (n-C12:1), EC 4.2.1.59
   (R)-3-hydroxy-cis-dodec-5-enoyl-[acyl-carrier protein] => H2O + trans-3-cis-5-dodecenoyl-[acyl-carrier protein]  (cytosol)

67. enoyl-[acyl-carrier-protein] reductase (NADH) (n-C12:1), EC 1.3.1.9
   H+ + NADH + trans-3-cis-5-dodecenoyl-[acyl-carrier protein] <=> NAD + cis-dodec-5-enoyl-[acyl-carrier protein]  (cytosol)
   Genes: AP022321_1_1106 or AP022321_1_1113

68. enoyl-[acyl-carrier-protein] reductase (NADPH) (n-C12:1), EC 1.3.1.10, 1.3.1.104, 1.3.1.39
   H+ + NADPH + trans-3-cis-5-dodecenoyl-[acyl-carrier protein] <=> NADP + cis-dodec-5-enoyl-[acyl-carrier protein]  (cytosol)
   Genes: AP022321_1_1106 or AP022321_1_1113

69. 3-oxoacyl-[acyl-carrier-protein] reductase (n-C14:1), EC 1.1.1.100
   H+ + NADPH + 3-oxo-cis-myristol-7-eoyl-[acyl-carrier protein] <=> NADP + (R)-3-hydroxy-cis-myristol-7-eoyl-[acyl-carrier protein]  (cytosol)
   Genes: AP022321_1_1104

70. 3-hydroxyacyl-[acyl-carrier-protein] dehydratase (n-C14:1), EC 4.2.1.59
   (R)-3-hydroxy-cis-myristol-7-eoyl-[acyl-carrier protein] => H2O + trans-3-cis-7-myristoleoyl-[acyl-carrier protein]  (cytosol)

71. enoyl-[acyl-carrier-protein] reductase (NADH) (n-C14:1), EC 1.3.1.9
   H+ + NADH + trans-3-cis-7-myristoleoyl-[acyl-carrier protein] <=> NAD + Tetradecenoyl-ACP  (cytosol)
   Genes: AP022321_1_1106 or AP022321_1_1113

72. enoyl-[acyl-carrier-protein] reductase (NADPH) (n-C14:1), EC 1.3.1.10, 1.3.1.104, 1.3.1.39
   H+ + NADPH + trans-3-cis-7-myristoleoyl-[acyl-carrier protein] <=> NADP + Tetradecenoyl-ACP  (cytosol)
   Genes: AP022321_1_1106 or AP022321_1_1113

73. 3-oxoacyl-[acyl-carrier-protein] reductase (n-C16:1), EC 1.1.1.100
   H+ + NADPH + 3-oxo-cis-palm-9-eoyl-[acyl-carrier protein] <=> NADP + (R)-3-hydroxy-cis-palm-9-eoyl-[acyl-carrier protein]  (cytosol)
   Genes: AP022321_1_1104

74. 3-hydroxyacyl-[acyl-carrier-protein] dehydratase (n-C16:1), EC 4.2.1.59
   (R)-3-hydroxy-cis-palm-9-eoyl-[acyl-carrier protein] => H2O + trans-3-cis-9-palmitoleoyl-[acyl-carrier protein]  (cytosol)

75. enoyl-[acyl-carrier-protein] reductase (NADH) (n-C16:1), EC 1.3.1.9
   H+ + NADH + trans-3-cis-9-palmitoleoyl-[acyl-carrier protein] <=> NAD + Hexadecenoyl-ACP  (cytosol)
   Genes: AP022321_1_1106 or AP022321_1_1113

76. enoyl-[acyl-carrier-protein] reductase (NADPH) (n-C16:1), EC 1.3.1.10, 1.3.1.104, 1.3.1.39
   H+ + NADPH + trans-3-cis-9-palmitoleoyl-[acyl-carrier protein] <=> NADP + Hexadecenoyl-ACP  (cytosol)
   Genes: AP022321_1_1106 or AP022321_1_1113

77. 3-oxoacyl-[acyl-carrier-protein] reductase (n-C18:0), EC 1.1.1.100
   H+ + NADPH + 3-Oxooctadecanoyl-[acyl-carrier protein] <=> NADP + R-3-Hydroxyoctadecanoyl-acyl-carrierprotein-  (cytosol)
   Genes: AP022321_1_1104

78. 3-hydroxyacyl-[acyl-carrier-protein] dehydratase (n-C18:0), EC 4.2.1.59
   R-3-Hydroxyoctadecanoyl-acyl-carrierprotein- => H2O + trans-octadec-2-enoyl-[acyl-carrier protein]  (cytosol)

79. 3-oxoacyl-[acyl-carrier-protein] reductase (n-C18:1), EC 1.1.1.100
   H+ + NADPH + 3-oxo-cis-vacc-11-enoyl-[acyl-carrier protein] <=> NADP + (R)-3-hydroxy-cis-vacc-11-enoyl-[acyl-carrier protein]  (cytosol)
   Genes: AP022321_1_1104

80. 3-hydroxyacyl-[acyl-carrier-protein] dehydratase (n-C18:1), EC 4.2.1.59
   (R)-3-hydroxy-cis-vacc-11-enoyl-[acyl-carrier protein] => H2O + trans-3-cis-11-vacceoyl-[acyl-carrier protein]  (cytosol)

81. enoyl-[acyl-carrier-protein] reductase (NADH) (n-C18:1), EC 1.3.1.9
   H+ + NADH + trans-3-cis-11-vacceoyl-[acyl-carrier protein] <=> NAD + Octadecenoyl-ACP  (cytosol)
   Genes: AP022321_1_1106 or AP022321_1_1113

82. enoyl-[acyl-carrier-protein] reductase (NADPH) (n-C18:1), EC 1.3.1.10, 1.3.1.104, 1.3.1.39
   H+ + NADPH + trans-3-cis-11-vacceoyl-[acyl-carrier protein] <=> NADP + Octadecenoyl-ACP  (cytosol)
   Genes: AP022321_1_1106 or AP022321_1_1113

Genes: AP022321_1_1069, AP022321_1_1106, AP022321_1_1113, AP022321_1_1104, AP022321_1_1101, AP022321_1_1107, AP022321_1_1231, AP022321_1_1717

Subsystem: anteiso-branched-chain fatty acid biosynthesis